One subsystem of Reference model reut, a genome-scale metabolic model of Cupriavidus necator H16: 2 reactions and 3 genes.

- 5,10-Methenyltetrahydrofolate + H2O -> H+ + 5-Formyltetrahydrofolate in the cytosol. aminomethyltransfer ase (EC 2.1.2.10), encoded by (H16_A3619) or (H16_A1567).
- 5-Formyltetrahydrofolate + ATP -> 5,10-Methenyltetrahydrofolate + ADP + Phosphate in the cytosol. 5-formyltetrahydrofolate cyclo-ligase (EC 6.3.3.2), encoded by H16_A0249.

Genes: H16_A3619, H16_A1567, H16_A0249

Subsystem: One carbon pool by Folate